Cardiolipin Biosynthesis CL(15:0/16:1(9Z)/22:0/22:0) (SMP0097935, PW098958)

Organism: Drosophila melanogaster
Category: Metabolite Pathway / Metabolic

Summary:
Cardiolipin (CL) is an important component of the inner mitochondrial membrane where it constitutes about 20% of the total lipid composition. It is essential for the optimal function of numerous enzymes that are involved in mitochondrial energy metabolism (Wikipedia). Cardiolipin biosynthesis occurs mainly in the mitochondria, but there also exists an alternative synthesis route for CDP-diacylglycerol that takes place in the endoplasmic reticulum. This second route may supplement this pathway. All membrane-localized enzymes are coloured dark green in the image. First, dihydroxyacetone phosphate (or glycerone phosphate) from glycolysis is used by the cytosolic enzyme glycerol-3-phosphate dehydrogenase [NAD(+)] to synthesize sn-glycerol 3-phosphate. Second, the mitochondrial outer membrane enzyme glycerol-3-phosphate acyltransferase esterifies an acyl-group to the sn-1 position of sn-glycerol 3-phosphate to form 1-acyl-sn-glycerol 3-phosphate (lysophosphatidic acid or LPA). Third, the enzyme 1-acyl-sn-glycerol-3-phosphate acyltransferase converts LPA into phosphatidic acid (PA or 1,2-diacyl-sn-glycerol 3-phosphate) by esterifying an acyl-group to the sn-2 position of the glycerol backbone. PA is then transferred to the inner mitochondrial membrane to continue cardiolipin synthesis. Fourth, magnesium-dependent phosphatidate cytidylyltransferase catalyzes the conversion of PA into CDP-diacylglycerol. Fifth, CDP-diacylglycerol--glycerol-3-phosphate 3-phosphatidyltransferase synthesizes phosphatidylglycerophosphate (PGP). Sixth, phosphatidylglycerophosphatase and protein-tyrosine phosphatase dephosphorylates PGP to form phosphatidylglycerol (PG). Last, cardiolipin synthase catalyzes the synthesis of cardiolipin by transferring a phosphatidyl group from a second CDP-diacylglycerol to PG. It requires a divalent metal cation cofactor.

Proteins:
Phosphatidate cytidylyltransferase (CdsA-RA, B6IDT4); BcDNA.GH07066 (mino, Q9Y137); 1-acyl-sn-glycerol-3-phosphate acyltransferase (Agpat1, Q9VYJ4); Glycerol-3-phosphate dehydrogenase [NAD(+)], cytoplasmic (Gpdh, Q9VML0); CDP-diacylglycerol--glycerol-3-phosphate 3-phosphatidyltransferase (PL D, Q9VE36); Phosphatidylglycerophosphatase and protein-tyrosine phosphatase 1 (PTPMT1, Q9VCI6); Probable cardiolipin synthase (CMP-forming) (CLS, Q9VBN4)

Metabolites:
CDP-DG(15:0/16:1(9Z)); CDP-DG(22:0/22:0); CL(15:0/16:1(9Z)/22:0/22:0); Coenzyme A; Cytidine monophosphate; Cytidine triphosphate; Dihydroxyacetone phosphate; Glycerol 3-phosphate; Hydrogen Ion; LPA(15:0/0:0); NAD; NADH; PA(15:0/16:1(9Z)); PG(15:0/16:1(9Z)); PGP(15:0/16:1(9Z)); Palmitoleyl-CoA; Pentadecanoyl-CoA; Phosphate; Pyrophosphate; Water

Reactions and transport:
1. NADH + Dihydroxyacetone phosphate + Hydrogen Ion => NAD + Glycerol 3-phosphate; catalysed by Glycerol-3-phosphate dehydrogenase [NAD(+)], cytoplasmic (Gpdh)
2. Pentadecanoyl-CoA + Glycerol 3-phosphate => Coenzyme A + LPA(15:0/0:0); catalysed by BcDNA.GH07066 (mino)
3. LPA(15:0/0:0) + Palmitoleyl-CoA => Coenzyme A + PA(15:0/16:1(9Z)); catalysed by 1-acyl-sn-glycerol-3-phosphate acyltransferase (Agpat1)
4. Transport: PA(15:0/16:1(9Z)) [Mitochondrial Outer Membrane] => PA(15:0/16:1(9Z)) [Mitochondrial Inner Membrane]
5. Cytidine triphosphate + PA(15:0/16:1(9Z)) => CDP-DG(15:0/16:1(9Z)) + Pyrophosphate; catalysed by Phosphatidate cytidylyltransferase (CdsA-RA); EC 2.7.7.41
6. CDP-DG(15:0/16:1(9Z)) + Glycerol 3-phosphate => Cytidine monophosphate + PGP(15:0/16:1(9Z)); catalysed by CDP-diacylglycerol--glycerol-3-phosphate 3-phosphatidyltransferase (PL D); EC 2.7.8.5
7. Water + PGP(15:0/16:1(9Z)) => PG(15:0/16:1(9Z)) + Phosphate; catalysed by Phosphatidylglycerophosphatase and protein-tyrosine phosphatase 1 (PTPMT1)
8. PG(15:0/16:1(9Z)) + CDP-DG(22:0/22:0) => Cytidine monophosphate + CL(15:0/16:1(9Z)/22:0/22:0); catalysed by Probable cardiolipin synthase (CMP-forming) (CLS)

Linked pathways:
Glycolysis via Dihydroxyacetone phosphate

References:
PMID 21676256, PMID 22409430, PMID 21985965, PMID 10731132, PMID 12537568, PMID 12537572